AGORA2 Lactobacillus reuteri MM4 1A, a genome-scale metabolic model of Lactobacillus reuteri MM4 1A: subsystems with one or two reactions
Reactions are grouped by the subsystem they have in other AGORA2 strains.

- 2-Hydroxymuconate <=> 4-Oxalocrotonate in the cytoplasm. 4-oxalocrotonate tautomerase (EC 5.3.2.6), encoded by 548485.3.peg.932.
- 2-Carboxy-2,5-dihydro-5-oxofuran-2-acetate + H+ => 5-Oxo-4,5-dihydrofuran-2-acetate + CO2 in the cytoplasm. 4-carboxymuconolactone decarboxylase (EC 4.1.1.44), encoded by 548485.3.peg.375.
Subsystem: Benzoate degradation

- 4-nitrophenyl phosphate(2-) + H2O => H+ + phosphate + 4-Hydroxynitrobenzene, p-Nitrophenol in the cytoplasm. 4-Nitrophenyl phosphate phosphohydrolase (EC 3.1.3.1, 3.1.3.2, 3.1.3.41), encoded by 548485.3.peg.68.
- Benzamide + H2O => benzoate + Ammonium in the cytoplasm. Acylamide aminohydrolase (EC 3.5.1.4), encoded by 548485.3.peg.1669.
Subsystem: Aminobenzoate degradation

- 2 Acetyl-CoA <=> Acetoacetyl-CoA + CoA in the cytoplasm. Acetyl Coenzyme A C-Acetyltransferase (EC 2.3.1.9), encoded by 548485.3.peg.288 or 548485.3.peg.288.
Subsystem: Tryptophan metabolism

- L-cysteinylglycine + H2O => L-cysteine + Glycine in the cytoplasm. Alanyl Aminopeptidase (Cys-Gly) (EC 3.4.11.1, 3.4.11.2, 3.4.11.23, 3.4.13.-, 3.4.13.18), encoded by 548485.3.peg.1500 or 548485.3.peg.878.
- ATP + L-cysteine + L-glutamate => ADP + gamma-L-Glutamyl-L-cysteine + H+ + phosphate in the cytoplasm. Gamma-Glutamylcysteine Synthetase (EC 6.3.2.2), encoded by 548485.3.peg.279 or 548485.3.peg.868.
Subsystem: Glutathione metabolism

- Biotinyl-5-AMP + Diphosphate => ATP + Biotin + H+ in the cytoplasm. biotin-[acetyl-CoA-carboxylase] ligase, irreversible (EC 6.2.1.11, 6.3.4.9, 6.3.4.10, 6.3.4.11, 6.3.4.15), encoded by 548485.3.peg.1124.
- Holocarboxylase (biotin covalent bound to Lys residue of apoC) + ATP + Bicarbonate => ADP + Carboxybiotin-carboxyl-carrier protein + H+ + phosphate in the cytoplasm. biotin-carboxyl-carrier-protein:carbon-dioxide ligase (ADP-forming), encoded by 548485.3.peg.1124 and 548485.3.peg.1322 and 548485.3.peg.1324.
Subsystem: Biotin metabolism

- D-Erythrose 4-phosphate + H2O + NAD+ <=> 4-Phospho-D-erythronate + 2 H+ + NADH in the cytoplasm. Erythrose 4-phosphate dehydrogenase (EC 1.2.1.72), encoded by 548485.3.564.peg.
- Glyceraldehyde 3-phosphate + L-glutamine + D-ribulose 5-phosphate(2-) => L-glutamate + 3 H2O + H+ + phosphate + Pyridoxal 5-phosphate in the cytoplasm. Pyridoxine biosynthesis glutamine amidotransferase (EC 2.4.2.-), no gene assigned.
Subsystem: Vitamin B6 metabolism

- L-Glutamate 5-semialdehyde => 1-Pyrroline-5-carboxylate + H2O + H+ in the cytoplasm. L-Glutamate 5-Semialdehyde Dehydratase (Spontaneous), no gene assigned.
- Carbamoyl phosphate + Ornithine <=> L-citrulline + H+ + phosphate in the cytoplasm. ornithine carbamoyltransferase (EC 2.1.3.3), encoded by 548485.3.602_21.peg.
Subsystem: Urea cycle

- H2O + Lactulose => D-Fructose + D-Galactose in the cytoplasm. B-galactosidase (Lactulose), encoded by 548485.3.1727_14.peg or 548485.3.1728_13.peg.
Subsystem: Heparan sulfate degradation

- L-Glutamyl-tRNA(Glu) + H+ + NADPH => L-Glutamate 1-semialdehyde + NADP+ + tRNA (Glu) in the cytoplasm. glutamyl-tRNA reductase (EC 1.2.1.70), encoded by 548485.3.peg.136.
- ATP + L-glutamate + tRNA (Glu) => AMP + L-Glutamyl-tRNA(Glu) + Diphosphate in the cytoplasm. Glutamyl-tRNA synthetase (EC 6.1.1.17), encoded by 548485.3.peg.1485.
Subsystem: tRNA Charging

- GTP + H2O => 7,8-dihydroneopterin 3-triphosphate(4-) + Formate + H+ in the cytoplasm. GTP Cyclohydrolase I (EC 3.5.4.16), encoded by 548485.3.1589_1.peg.
Subsystem: Tetrahydrobiopterin metabolism

- H2O + selenomethionine <=> 2-Oxobutanoate + Methaneselenol + Ammonium in the cytoplasm. Cystathionine Gamma-Lyase (EC 4.4.1.1), encoded by 548485.3.1723.peg.
Subsystem: Selenoamino acid metabolism

- H2O + Isochorismate => 2,3-Dihydro-2,3-dihydroxybenzoate + Pyruvate in the cytoplasm. isochorismatase (EC 3.3.2.1), encoded by 548485.3.peg.833.
Subsystem: Biosynthesis of siderophore group nonribosomal peptides

- H2O + Indole-3-acetamide => indole-3-acetate + Ammonium in the cytoplasm. iad[c] amidohydrolase (EC 3.5.1.4), encoded by 548485.3.peg.1669.
Subsystem: Histidine metabolism

- L-Arogenate + Oxaloacetate <=> L-aspartate + Prephenate in the cytoplasm. L-arogenate:2-oxoglutarate aminotransferase (EC 2.6.1.57), encoded by 548485.3.1486_18.peg or 548485.3.297_18.peg or 548485.3.356_21.peg.
- 2-Oxoglutarate + L-phenylalanine <=> L-glutamate + keto-phenylpyruvate in the cytoplasm. Phenylalanine Transaminase (EC 2.6.1.1, 2.6.1.42, 2.6.1.5, 2.6.1.57, 2.6.1.58, 2.6.1.9), encoded by 548485.3.1486_18.peg or 548485.3.297_18.peg or 548485.3.356_21.peg.
Subsystem: Phenylalanine metabolism

- H+ + (S)-lactaldehyde + NADH <=> (S)-propane-1,2-diol + NAD+ in the cytoplasm. lacaldehyde reductase (S-propane-1,2-diol forming) (EC 1.1.1.77), no gene assigned.
Subsystem: Glyoxylate and dicarboxylate metabolism

- H2O + Diphosphate => H+ + 2 phosphate in the cytoplasm. Inorganic Diphosphatase (EC 3.6.1.1), encoded by 548485.3.peg.1174.
Subsystem: Oxidative phosphorylation

- ATP + Lipoate <=> lipoyl-AMP(1-) + Diphosphate in the cytoplasm. RE1944 (EC 2.3.1.65), encoded by 548485.3.peg.1412 or 548485.3.peg.162.
Subsystem: Lipoate metabolism

- dTDP-glucose(2-) => dTDP-4-dehydro-6-deoxy-alpha-D-glucose(2-) + H2O in the cytoplasm. DTDPglucose 4, 6-Dehydratase (EC 4.2.1.46), encoded by 548485.3.peg.941.
Subsystem: Nucleotide sugar metabolism

- Hydrogen peroxide + Reduced thioredoxin => 2 H2O + Oxidized thioredoxin in the cytoplasm. hydrogen peroxide reductase (thioredoxin) (EC 1.11.1.7), encoded by 548485.3.peg.466 or 548485.3.peg.537.
Subsystem: ROS detoxification

- H2O + Peptide-L-methionine + Oxidized thioredoxin <=> Peptide-L-methionine (R)-S-oxide + Reduced thioredoxin in the cytoplasm. Peptide-methionine thioredoxin-disulfide S-oxidoreductase, encoded by 548485.3.peg.1374.
Subsystem: Others

- H+ + NADPH + Oxidized thioredoxin <=> NADP+ + Reduced thioredoxin in the cytoplasm. Thioredoxin reductase (EC 1.8.1.9), encoded by 548485.3.peg.1651 or 548485.3.peg.182.
Subsystem: Sulfur metabolism

- 2-Oxoglutarate + L-tyrosine <=> 3-(4-hydroxyphenyl)pyruvate + L-glutamate in the cytoplasm. Tyrosine Transaminase (EC 2.6.1.1, 2.6.1.5, 2.6.1.57, 2.6.1.9), encoded by 548485.3.1486_18.peg or 548485.3.297_18.peg or 548485.3.356_21.peg.
Subsystem: Tyrosine metabolism

- ATP + D-glycerate => 3-Phospho-D-glycerate + ADP + H+ in the cytoplasm. ATP:(R)-Glycerate 3-Phosphotransferase Ec:2.7.1.31, encoded by 548485.3.peg.1016.
Subsystem: Unassigned